One subsystem of GCF_022693565.1 (pascalaldo/bigg_models_data), a genome-scale metabolic model of an organism or community that the file does not name: 17 reactions and 21 genes.
The model file names no subsystems; reactions are grouped by the subsystem or pathway that their identifiers have in BiGG, VMH, KEGG or MetaCyc, so a group may be only a fragment of its pathway.

1. D-alanine-D-alanine ligase (reversible), EC 6.3.2.4
   2 D-Alanine + ATP <-> ADP + D-Alanyl-D-alanine + H+ + Phosphate  (cytosol)
   Genes: CLOINNGCF_022693565_11315 or CLOINNGCF_022693565_18090
   Rhea 11224, 11225; KEGG R01150; MetaNetX MNXR95678

2. UDP-N-acetylmuramoyl-L-alanyl-D-glutamyl-meso-2,6-diaminopimeloyl-D-alanyl-D-alanine synthetase, EC 6.3.2.10
   D-Alanyl-D-alanine + ATP + UDP-N-acetylmuramoyl-L-alanyl-D-gamma-glutamyl-meso-2,6-diaminopimelate -> ADP + H+ + Phosphate + UDP-N-acetylmuramoyl-L-alanyl-D-glutamyl-meso-2,6-diaminopimeloyl-D-alanyl-D-alanine  (cytosol)
   Genes: CLOINNGCF_022693565_06615 or CLOINNGCF_022693565_18095
   MetaNetX MNXR105094

3. Phospho-N-acetylmuramoyl-pentapeptide-transferase (meso-2,6-diaminopimelate), EC 2.7.8.13
   Undecaprenyl phosphate + UDP-N-acetylmuramoyl-L-alanyl-D-glutamyl-meso-2,6-diaminopimeloyl-D-alanyl-D-alanine -> Undecaprenyl-diphospho-N-acetylmuramoyl-L-alanyl-D-glutamyl-meso-2,6-diaminopimeloyl-D-alanyl-D-alanine + UMP  (cytosol)
   Genes: CLOINNGCF_022693565_09410
   MetaNetX MNXR102373

4. UDP-N-acetylglucosamine-N-acetylmuramyl-(pentapeptide)pyrophosphoryl-undecaprenol N-acetylglucosamine transferase, EC 2.4.1.227
   UDP-N-acetyl-D-glucosamine + Undecaprenyl-diphospho-N-acetylmuramoyl-L-alanyl-D-glutamyl-meso-2,6-diaminopimeloyl-D-alanyl-D-alanine -> H+ + Undecaprenyl-diphospho-N-acetylmuramoyl-(N-acetylglucosamine)-L-ala-D-glu-meso-2,6-diaminopimeloyl-D-ala-D-ala + UDP  (cytosol)
   Genes: CLOINNGCF_022693565_19905
   Rhea 31227, 31228; KEGG R05032, R06174; MetaNetX MNXR139325

5. Glucosamine-1-phosphate N-acetyltransferase, EC 2.3.1.157, 2.3.1.4
   Acetyl-CoA + D-Glucosamine 1-phosphate -> N-Acetyl-D-glucosamine 1-phosphate + CoA + H+  (cytosol)
   Genes: CLOINNGCF_022693565_02700 or CLOINNGCF_022693565_17260
   MetaNetX MNXR99841

6. UDP-N-acetylglucosamine diphosphorylase, EC 2.7.7.23
   N-Acetyl-D-glucosamine 1-phosphate + H+ + UTP -> Diphosphate + UDP-N-acetyl-D-glucosamine  (cytosol)
   Genes: CLOINNGCF_022693565_02700 or CLOINNGCF_022693565_17260
   MetaNetX MNXR105033

7. UDP-N-acetylglucosamine 1-carboxyvinyltransferase, EC 2.5.1.7
   Phosphoenolpyruvate + UDP-N-acetyl-D-glucosamine -> Phosphate + UDP-N-acetyl-3-O-(1-carboxyvinyl)-D-glucosamine  (cytosol)
   Genes: CLOINNGCF_022693565_11745
   Rhea 18681, 18682; KEGG R00660; MetaNetX MNXR105032

8. UDP-N-acetylenolpyruvoylglucosamine reductase, EC 1.3.1.98
   H+ + NADPH + UDP-N-acetyl-3-O-(1-carboxyvinyl)-D-glucosamine -> NADP+ + UDP-N-acetylmuramate  (cytosol)
   Genes: CLOINNGCF_022693565_19480 or CLOINNGCF_022693565_19900
   Rhea 12248, 12249; KEGG R03192; MetaNetX MNXR141027

9. UDP-N-acetylmuramoyl-L-alanine synthetase, EC 6.3.2.8
   L-Alanine + ATP + UDP-N-acetylmuramate -> ADP + H+ + Phosphate + UDP-N-acetylmuramoyl-L-alanine  (cytosol)
   Genes: CLOINNGCF_022693565_00925
   Rhea 23372, 23373; KEGG R03193; MetaNetX MNXR141024

10. UDP-N-acetylmuramoyl-L-alanyl-D-glutamate synthetase, EC 6.3.2.9
   ATP + D-Glutamate + UDP-N-acetylmuramoyl-L-alanine -> ADP + H+ + Phosphate + UDP-N-acetylmuramoyl-L-alanyl-D-glutamate  (cytosol)
   Genes: CLOINNGCF_022693565_09405
   Rhea 16429, 16430; KEGG R02783; MetaNetX MNXR105038

11. UDP-N-acetylmuramoyl-L-alanyl-D-glutamyl-meso-2,6-diaminopimelate synthetase, EC 6.3.2.13
   Meso-2,6-Diaminoheptanedioate + ATP + UDP-N-acetylmuramoyl-L-alanyl-D-glutamate -> ADP + H+ + Phosphate + UDP-N-acetylmuramoyl-L-alanyl-D-gamma-glutamyl-meso-2,6-diaminopimelate  (cytosol)
   Genes: CLOINNGCF_022693565_01375
   MetaNetX MNXR105013

12. UTP-glucose-1-phosphate uridylyltransferase (irreversible), EC 2.7.7.64, 2.7.7.9
   D-Glucose 1-phosphate + H+ + UTP -> Diphosphate + UDPglucose  (cytosol)
   Genes: CLOINNGCF_022693565_02700
   Rhea 19889, 19890; KEGG R00289; MetaNetX MNXR143121

13. Glutamine-fructose-6-phosphate transaminase, EC 2.6.1.16
   D-Fructose 6-phosphate + L-Glutamine -> D-Glucosamine 6-phosphate + L-Glutamate  (cytosol)
   Genes: CLOINNGCF_022693565_00435 or CLOINNGCF_022693565_05720 or CLOINNGCF_022693565_13345
   MetaNetX MNXR100107

14. Phosphoglucosamine mutase, EC 5.4.2.10
   D-Glucosamine 1-phosphate <-> D-Glucosamine 6-phosphate  (cytosol)
   Genes: CLOINNGCF_022693565_10395
   Rhea 23424, 23425; KEGG R02060; MetaNetX MNXR102526

15. Glutamate racemase, EC 5.1.1.3
   D-Glutamate <-> L-Glutamate  (cytosol)
   Genes: CLOINNGCF_022693565_10130
   Rhea 12813, 12814; KEGG R00260; MetaNetX MNXR100288

16. Myo-inositol 1-phosphatase, EC 3.1.3.25
   H2O + 1D-myo-Inositol 1-phosphate -> Myo-Inositol + Phosphate  (cytosol)
   Genes: CLOINNGCF_022693565_08115
   Rhea 27670, 27671; KEGG R01185; MetaNetX MNXR101570

17. Undecaprenyl-diphosphatase
   H2O + Undecaprenyl diphosphate -> H+ + Phosphate + Undecaprenyl phosphate  (cytosol)
   Genes: CLOINNGCF_022693565_09400
   Rhea 17069, 17070; MetaNetX MNXR105042

Subsystem: Cell Envelope Biosynthesis